3-methylbutanol biosynthesis (engineered) in an organism or community that the file does not name
Subsystem of R_gnavus (DriesClose/Validation-PaRMMoSaHN), a genome-scale metabolic model of an organism or community that the file does not name. It holds 25 reactions and 12 genes.

1. Ethanol:NAD+ oxidoreductase, EC 1.1.1.1
   NAD + Ethanol <=> H+ + NADH + Acetaldehyde  (cytosol)
   Genes: BPNJPA_00800

2. (2R,3S)-3-methylmalate:NAD+ oxidoreductase, EC 1.1.1.85
   NAD + D-erythro-3-Methylmalate => CO2 + NADH + 2-Oxobutyrate  (cytosol)
   Genes: BPNJPA_09135

3. Glycerol:NAD+ oxidoreductase, EC 1.1.1.1
   NAD + Glycerol <=> H+ + NADH + D-Glyceraldehyde  (cytosol)
   Genes: BPNJPA_00280 or BPNJPA_00800 or BPNJPA_09320 or BPNJPA_12300

4. acetyl-CoA:3-methyl-2-oxobutanoate C-acetyltransferase (thioester-hydrolysing, carboxymethyl-forming), EC 2.3.3.13, 4.1.3.12
   H2O + Acetyl-CoA + 3-Methyl-2-oxobutanoate => H+ + CoA + 2-Isopropylmalate  (cytosol)
   Genes: BPNJPA_07105

5. 2-Isopropylmalate hydro-lyase, EC 4.2.1.33
   2-Isopropylmalate <=> H2O + 2-Isopropylmaleate  (cytosol)
   Genes: BPNJPA_05040 and BPNJPA_05045

6. 3-Isopropylmalate hydro-lyase, EC 4.2.1.33
   3-Isopropylmalate <=> H2O + 2-Isopropylmaleate  (cytosol)
   Genes: BPNJPA_05040 and BPNJPA_05045

7. 3-isopropylmalate dehydratase, EC 4.2.1.33
   2-Isopropylmalate <=> 3-Isopropylmalate  (cytosol)
   Genes: BPNJPA_05040 and BPNJPA_05045

8. 3-Isopropylmalate:NAD+ oxidoreductase, EC 1.1.1.85
   NAD + 3-Isopropylmalate <=> H+ + NADH + 2-isopropyl-3-oxosuccinate  (cytosol)
   Genes: BPNJPA_09135

9. 3-isopropylmalate dehydrogenase, EC 1.1.1.85
   NAD + 3-Isopropylmalate => CO2 + NADH + 4MOP  (cytosol)
   Genes: BPNJPA_09135

10. Retinol:NAD+ oxidoreductase, EC 1.1.1.1
   NAD + Retinol <=> H+ + NADH + Retinal  (cytosol)
   Genes: BPNJPA_00800

11. Propane-1,3-diol:NAD+ 1-oxidoreductase, EC 1.1.1.1
   H+ + NADH + Propanal <=> NAD + Optal  (cytosol)
   Genes: BPNJPA_00800 or BPNJPA_01710 or BPNJPA_07535 or BPNJPA_09015 or BPNJPA_12475

12. Phenylethylalcohol:NAD+ oxidoreductase, EC 1.1.1.1
   NAD + 2-phenylethanol <=> H+ + NADH + alpha-Tolualdehyde  (cytosol)
   Genes: BPNJPA_00800

13. (3S)-3-Methyl-2-oxopentanoate carboxy-lyase, EC 4.1.1.72
   H+ + 3MOP => CO2 + 2-Methylbutanal  (cytosol)

14. 4-Hydroxyphenylethanol:NAD+ oxidoreductase, EC 1.1.1.1
   NAD + Tyrosol <=> H+ + NADH + 4-Hydroxyphenylacetaldehyde  (cytosol)
   Genes: BPNJPA_00800

15. rxn03282, EC 1.1.1.1
   NAD + 5beta-Cholestane-3alpha,7alpha,26-triol <=> H+ + NADH + 3alpha,7alpha-Dihydroxy-5beta-cholestan-26-al  (cytosol)
   Genes: BPNJPA_00800

16. 3,4-Dihydroxyphenylethyleneglycol:NAD+ oxidoreductase, EC 1.1.1.1
   NAD + 3,4-Dihydroxyphenylethyleneglycol <=> H+ + NADH + 3,4-Dihydroxymandelaldehyde  (cytosol)
   Genes: BPNJPA_00800

17. 3-Methylbutanol:NAD(P) oxidoreductase, EC 1.1.1.1
   NAD + Isoamyl alcohol <=> H+ + NADH + 3-Methylbutanal  (cytosol)
   Genes: BPNJPA_00800

18. 1-hydroxymethylnaphthalene:NAD+ oxidoreductase, EC 1.1.1.1
   NAD + 1-Naphthalenemethanol <=> H+ + NADH + 1-Naphthaldehyde  (cytosol)
   Genes: BPNJPA_00800

19. (2-naphthyl)methanol:NAD+ oxidoreductase, EC 1.1.1.1
   NAD + (2-Naphthyl)methanol <=> H+ + NADH + 2-Naphthaldehyde  (cytosol)
   Genes: BPNJPA_00800

20. Trichloroethanol:NAD+ oxidoreductase, EC 1.1.1.1
   H+ + NADH + Chloral hydrate => H2O + NAD + Trichloroethanol  (cytosol)
   Genes: BPNJPA_00800

21. alcophosphamide:NAD+ oxidoreductase, EC 1.1.1.1
   H+ + NADH + Aldophosphamide <=> NAD + Alcophosphamide  (cytosol)
   Genes: BPNJPA_00800

22. 2-phenyl-1,3-propanediol monocarbamate:NAD+ oxidoreductase, EC 1.1.1.1
   NAD + 2-Phenyl-1,3-propanediol monocarbamate <=> H+ + NADH + 3-Carbamoyl-2-phenylpropionaldehyde  (cytosol)
   Genes: BPNJPA_00800

23. 4-hydroxy-5-phenyltetrahydro-1,3-oxazin-2-one:NAD+ oxidoreductase, EC 1.1.1.1
   NAD + 4-Hydroxy-5-phenyltetrahydro-1,3-oxazin-2-one <=> H+ + NADH + 5-Phenyl-1,3-oxazinane-2,4-dione  (cytosol)
   Genes: BPNJPA_00800

24. trans-3-Chloro-2-propene-1-ol:NAD+ oxidoreductase, EC 1.1.1.1
   NAD + trans-3-Chloro-2-propene-1-ol <=> H+ + NADH + 3-Chloroallyl aldehyde  (cytosol)
   Genes: BPNJPA_00800

25. cis-3-Chloro-2-propene-1-ol:NAD+ oxidoreductase, EC 1.1.1.1
   NAD + cis-3-Chloro-2-propene-1-ol <=> H+ + NADH + cis-3-Chloroallyl aldehyde  (cytosol)
   Genes: BPNJPA_00800

Genes: BPNJPA_00800, BPNJPA_09135, BPNJPA_00280, BPNJPA_09320, BPNJPA_12300, BPNJPA_07105, BPNJPA_01710, BPNJPA_07535, BPNJPA_09015, BPNJPA_12475, BPNJPA_05040, BPNJPA_05045